A KEGG organism pathway
Organism: Neisseria canis (Prokaryotes > Bacteria > Betaproteobacteria > Neisseria) (part 3 of 6)
Projected from a reference pathway through KEGG orthologs, so not all of it need apply to this organism.

## Reaction sequence 32
Step 2: D-Arabinose 5-phosphate <=> 3-Deoxy-D-manno-octulosonate 8-phosphate. 3-Deoxy-D-manno-octulosonate 8-phosphate + Orthophosphate <=> Phosphoenolpyruvate + D-Arabinose 5-phosphate + H2O (R03254, EC 2.5.1.55). Catalysed by 2-dehydro-3-deoxyphosphooctonate aldolase (KDO 8-P synthase): kdsA (NCTC10296_00794).
Step 3: 3-Deoxy-D-manno-octulosonate 8-phosphate <=> 3-Deoxy-D-manno-octulosonate. 3-Deoxy-D-manno-octulosonate 8-phosphate + H2O <=> 3-Deoxy-D-manno-octulosonate + Orthophosphate (R03350, EC 3.1.3.45). Catalysed by 3-deoxy-D-manno-octulosonate 8-phosphate phosphatase (KDO 8-P phosphatase): kdsC (NCTC10296_00278).
Step 4: 3-Deoxy-D-manno-octulosonate <=> CMP-3-deoxy-D-manno-octulosonate. CTP + 3-Deoxy-D-manno-octulosonate <=> Diphosphate + CMP-3-deoxy-D-manno-octulosonate (R03351, EC 2.7.7.38). Catalysed by 3-deoxy-manno-octulosonate cytidylyltransferase (CMP-KDO synthetase): kdsB (NCTC10296_01882).

## Reaction sequence 33
Step 1: Tetrahydrofolate <=> 5,10-Methylenetetrahydrofolate. 5,10-Methylenetetrahydrofolate + Glycine + H2O <=> Tetrahydrofolate + L-Serine (R00945, EC 2.1.2.1). Catalysed by glycine hydroxymethyltransferase: glyA (NCTC10296_01838).
Step 2: 5,10-Methylenetetrahydrofolate <=> 5,10-Methenyltetrahydrofolate. 5,10-Methylenetetrahydrofolate + NADP+ <=> 5,10-Methenyltetrahydrofolate + NADPH (R01220, EC 1.5.1.5). Catalysed by methylenetetrahydrofolate dehydrogenase (NADP+) / methenyltetrahydrofolate cyclohydrolase: folD (NCTC10296_02413).
Step 3: 5,10-Methenyltetrahydrofolate <=> 10-Formyltetrahydrofolate. 5,10-Methenyltetrahydrofolate + H2O <=> 10-Formyltetrahydrofolate + H+ (R01655, EC 3.5.4.9). Catalysed by methylenetetrahydrofolate dehydrogenase (NADP+) / methenyltetrahydrofolate cyclohydrolase: folD.
Step 4: 10-Formyltetrahydrofolate <=> Tetrahydrofolate. Tetrahydrofolate + Formate + ATP <=> ADP + Orthophosphate + 10-Formyltetrahydrofolate (R00943, EC 6.3.4.3). Catalysed by formate--tetrahydrofolate ligase: fhs (NCTC10296_00690).

## Reaction sequence 34
Step 1: beta-D-Glucose 6-phosphate <=> D-Glucono-1,5-lactone 6-phosphate. Reaction R02736 (zwf), as in step 1 of reaction sequence 4.
Step 2: D-Glucono-1,5-lactone 6-phosphate <=> 6-Phospho-D-gluconate. Reaction R02035 (pgl), as in step 2 of reaction sequence 4.
Step 3: 6-Phospho-D-gluconate <=> 2-Dehydro-3-deoxy-6-phospho-D-gluconate. 6-Phospho-D-gluconate <=> 2-Dehydro-3-deoxy-6-phospho-D-gluconate + H2O (R02036, EC 4.2.1.12). Catalysed by phosphogluconate dehydratase: ilvD_1 (NCTC10296_00317).
Step 4: 2-Dehydro-3-deoxy-6-phospho-D-gluconate <=> D-Glyceraldehyde 3-phosphate + Pyruvate (R05605, EC 4.1.2.14). Catalysed by 2-dehydro-3-deoxyphosphogluconate aldolase / (4S)-4-hydroxy-2-oxoglutarate aldolase: eda (NCTC10296_00318).

## Reaction sequence 35
Step 1: Glycine + Lipoylprotein <=> [Protein]-S8-aminomethyldihydrolipoyllysine + CO2 (R03425, EC 1.4.4.2). Catalysed by glycine cleavage system P protein (glycine dehydrogenase): gcvP (NCTC10296_01094).
Step 2: [Protein]-S8-aminomethyldihydrolipoyllysine + Tetrahydrofolate <=> Dihydrolipoylprotein + 5,10-Methylenetetrahydrofolate + Ammonia (R04125, EC 2.1.2.10). Catalysed by glycine cleavage system T protein (aminomethyltransferase): gcvT (NCTC10296_00339).
Step 3: Dihydrolipoylprotein <=> Lipoylprotein. Dihydrolipoylprotein + NAD+ <=> Lipoylprotein + NADH + H+ (R03815, EC 1.8.1.4). Catalysed by dihydrolipoyl dehydrogenase: pdhD (NCTC10296_00323), lpdA (NCTC10296_01893), lpd (NCTC10296_02248).
Step 4: From the substrate of step 2: Glycine + Tetrahydrofolate <=> Ammonia + 5,10-Methylenetetrahydrofolate. Glycine + Tetrahydrofolate + NAD+ <=> 5,10-Methylenetetrahydrofolate + Ammonia + CO2 + NADH + H+ (R01221, EC 1.4.1.27). Catalysed by glycine cleavage system P protein (glycine dehydrogenase): gcvP; dihydrolipoyl dehydrogenase: pdhD, lpdA, lpd; glycine cleavage system T protein (aminomethyltransferase): gcvT; glycine cleavage system H protein: gcvH (NCTC10296_00336).

## Reaction sequence 36
Step 1: 3-Methyl-2-oxobutanoic acid + Acetyl-CoA <=> alpha-Isopropylmalate. alpha-Isopropylmalate + CoA <=> Acetyl-CoA + 3-Methyl-2-oxobutanoic acid + H2O (R01213, EC 2.3.3.13). Catalysed by 2-isopropylmalate synthase: leuA (NCTC10296_01192).
Step 2: alpha-Isopropylmalate => (2R,3S)-3-Isopropylmalate. alpha-Isopropylmalate <=> 2-Isopropylmaleate + H2O (R03968, EC 4.2.1.33). Catalysed by 3-isopropylmalate/(R)-2-methylmalate dehydratase large subunit: leuC (NCTC10296_01716); 3-isopropylmalate/(R)-2-methylmalate dehydratase small subunit: leuD1 (NCTC10296_01714). Then: (2R,3S)-3-Isopropylmalate <=> 2-Isopropylmaleate + H2O (R04001, EC 4.2.1.33). Catalysed by 3-isopropylmalate/(R)-2-methylmalate dehydratase large subunit: leuC; 3-isopropylmalate/(R)-2-methylmalate dehydratase small subunit: leuD1.
Step 3: (2R,3S)-3-Isopropylmalate <=> 4-Methyl-2-oxopentanoate. (2R,3S)-3-Isopropylmalate + NAD+ <=> (2S)-2-Isopropyl-3-oxosuccinate + NADH + H+ (R04426, EC 1.1.1.85). Catalysed by 3-isopropylmalate dehydrogenase: leuB (NCTC10296_01713). Then: 4-Methyl-2-oxopentanoate + CO2 <=> (2S)-2-Isopropyl-3-oxosuccinate (R01652). Non-enzymatic.

## Reaction sequence 37 (genes listed for only part of it)
Step 1: Acetyl-CoA <=> Malonyl-CoA. ATP + Acetyl-CoA + HCO3- <=> ADP + Orthophosphate + Malonyl-CoA (R00742, EC 6.4.1.2). Catalysed by acetyl-CoA carboxylase, biotin carboxylase subunit: accC (NCTC10296_01189); acetyl-CoA carboxylase carboxyl transferase subunit alpha: accA (NCTC10296_01270); acetyl-CoA carboxylase carboxyl transferase subunit beta: accD (NCTC10296_00295); acetyl-CoA carboxylase biotin carboxyl carrier protein: accB (NCTC10296_01190).
Step 2: Malonyl-CoA <=> Malonyl-[acyl-carrier protein]. Malonyl-CoA + Acyl-carrier protein <=> CoA + Malonyl-[acyl-carrier protein] (R01626, EC 2.3.1.39). Catalysed by [acyl-carrier-protein] S-malonyltransferase: fabD (NCTC10296_02159).
Step 3: From the substrate of step 1: Acetyl-CoA <=> Acetyl-[acyl-carrier protein]. Reaction R01624. No gene is listed for this step.
Step 4: Acetyl-[acyl-carrier protein] + Malonyl-[acyl-carrier protein] <=> Acetoacetyl-[acp]. Reaction R04355 (fabF2_1, fabF2_2, fabB, fabF, fabF2_3), as in step 1 of reaction sequence 1.
- Alternative to steps 3-4: Acetyl-CoA + Malonyl-[acyl-carrier protein] <=> Acetoacetyl-[acp]. Acetyl-CoA + Malonyl-[acyl-carrier protein] <=> Acetoacetyl-[acp] + CoA + CO2 (R10707, EC 2.3.1.180). Catalysed by 3-oxoacyl-[acyl-carrier-protein] synthase III: fabH (NCTC10296_02161), NCTC10296_02184.

## Reaction sequence 38
Step 1: D-Glucose 1-phosphate <=> dTDP-glucose. dTTP + D-Glucose 1-phosphate <=> Diphosphate + dTDP-glucose (R02328, EC 2.7.7.24). Catalysed by glucose-1-phosphate thymidylyltransferase: rmlA2 (NCTC10296_01425).
Step 2: dTDP-glucose <=> dTDP-4-oxo-6-deoxy-D-glucose. dTDP-glucose <=> dTDP-4-oxo-6-deoxy-D-glucose + H2O (R06513, EC 4.2.1.46). Catalysed by dTDP-glucose 4,6-dehydratase: rffG (NCTC10296_01426).
Step 3: dTDP-4-oxo-6-deoxy-D-glucose <=> dTDP-4-dehydro-beta-L-rhamnose (R06514, EC 5.1.3.13). Catalysed by dTDP-4-dehydrorhamnose 3,5-epimerase: rfbC (NCTC10296_01424).
Step 4: dTDP-4-dehydro-beta-L-rhamnose <=> dTDP-L-rhamnose. dTDP-L-rhamnose + NADP+ <=> dTDP-4-dehydro-beta-L-rhamnose + NADPH + H+ (R02777, EC 1.1.1.133). Catalysed by dTDP-4-dehydrorhamnose reductase: rfbD (NCTC10296_02088).

## Reaction sequence 39
Step 1: Octanoyl-[acp] <=> [Lipoyl-carrier protein E2]-N6-octanoyl-L-lysine. Octanoyl-[acp] + Lipoyl-carrier protein E2 <=> [Lipoyl-carrier protein E2]-N6-octanoyl-L-lysine + Acyl-carrier protein (R12427, EC 2.3.1.181). Catalysed by lipoyl(octanoyl) transferase: lipB_2 (NCTC10296_01625).
Step 2: [Lipoyl-carrier protein E2]-N6-octanoyl-L-lysine <=> Enzyme N6-(dihydrolipoyl)lysine. [Lipoyl-carrier protein E2]-N6-octanoyl-L-lysine + [Fe-S] cluster scaffold protein carrying a [4Fe-4S]2+ cluster + 2 S-Adenosyl-L-methionine + 2 Reduced [2Fe-2S] ferredoxin + 8 H+ <=> Enzyme N6-(dihydrolipoyl)lysine + [Fe-S] cluster scaffold protein + 2 Hydrogen sulfide + 4 Fe2+ + 2 L-Methionine + 2 5'-Deoxyadenosine + 2 Oxidized [2Fe-2S] ferredoxin (R12423, EC 2.8.1.8). Catalysed by lipoyl synthase: lipA_2 (NCTC10296_01626).
Step 3: From the substrate of step 1: Octanoyl-[acp] <=> [Glycine cleavage system H]-N6-octanoyl-L-lysine. Octanoyl-[acp] + Glycine cleavage system H <=> [Glycine cleavage system H]-N6-octanoyl-L-lysine + Acyl-carrier protein (R12428, EC 2.3.1.181). Catalysed by lipoyl(octanoyl) transferase: lipB_2.
Step 4: [Glycine cleavage system H]-N6-octanoyl-L-lysine <=> Dihydrolipoylprotein. [Glycine cleavage system H]-N6-octanoyl-L-lysine + [Fe-S] cluster scaffold protein carrying a [4Fe-4S]2+ cluster + 2 S-Adenosyl-L-methionine + 2 Reduced [2Fe-2S] ferredoxin + 8 H+ <=> Dihydrolipoylprotein + [Fe-S] cluster scaffold protein + 2 Hydrogen sulfide + 4 Fe2+ + 2 L-Methionine + 2 5'-Deoxyadenosine + 2 Oxidized [2Fe-2S] ferredoxin (R12424, EC 2.8.1.8). Catalysed by lipoyl synthase: lipA_2.

## Reaction sequence 40
Step 1: UDP-N-acetyl-alpha-D-glucosamine <=> UDP-N-acetyl-2-amino-2-deoxy-D-glucuronate. UDP-N-acetyl-alpha-D-glucosamine + 2 NAD+ + H2O <=> UDP-N-acetyl-2-amino-2-deoxy-D-glucuronate + 2 NADH + 2 H+ (R00421, EC 1.1.1.136). Catalysed by UDP-N-acetyl-D-glucosamine/UDP-N-acetyl-D-galactosamine dehydrogenase: tuaD (NCTC10296_01423).
Step 2: UDP-N-acetyl-2-amino-2-deoxy-D-glucuronate <=> UDP-N-acetyl-D-galactosaminuronic acid (R08706, EC 5.1.3.45). Catalysed by UDP-N-acetylglucosamine/UDP-N-acetyl-alpha-D-glucosaminouronate 4-epimerase: galE (NCTC10296_01422).
Step 3: From the substrate of step 1: UDP-N-acetyl-alpha-D-glucosamine <=> UDP-N-acetyl-D-galactosamine (R00418, EC 5.1.3.7). Catalysed by UDP-N-acetylglucosamine/UDP-N-acetyl-alpha-D-glucosaminouronate 4-epimerase: galE.
Step 4: UDP-N-acetyl-D-galactosamine <=> UDP-N-acetyl-D-galactosaminuronic acid. UDP-N-acetyl-D-galactosamine + 2 NAD+ + H2O <=> UDP-N-acetyl-D-galactosaminuronic acid + 2 NADH + 2 H+ (R06894, EC 1.1.1.-). Catalysed by UDP-N-acetyl-D-glucosamine/UDP-N-acetyl-D-galactosamine dehydrogenase: tuaD.

## Reaction sequence 41
Step 1: 1,6-Anhydro-N-acetyl-beta-muramate <=> N-Acetylmuramic acid 6-phosphate. ATP + 1,6-Anhydro-N-acetyl-beta-muramate + H2O <=> ADP + N-Acetylmuramic acid 6-phosphate (R12755, EC 2.7.1.170). Catalysed by anhydro-N-acetylmuramic acid kinase: anmK (NCTC10296_01379).
Step 2: N-Acetylmuramic acid 6-phosphate <=> N-Acetylmuramate. N-Acetylmuramic acid 6-phosphate + H2O <=> N-Acetylmuramate + Orthophosphate (R11785, EC 3.1.3.105). Catalysed by N-acetyl-D-muramate 6-phosphate phosphatase: gph_2 (NCTC10296_01731).
Step 3: N-Acetylmuramate <=> N-Acetylmuramic acid alpha-1-phosphate. N-Acetylmuramate + ATP <=> N-Acetylmuramic acid alpha-1-phosphate + ADP (R11024, EC 2.7.1.221). Catalysed by N-acetylmuramate 1-kinase: NCTC10296_00536.
Step 4: N-Acetylmuramic acid alpha-1-phosphate <=> UDP-N-acetylmuramate. N-Acetylmuramic acid alpha-1-phosphate + UTP <=> UDP-N-acetylmuramate + Diphosphate (R11025, EC 2.7.7.99). Catalysed by N-acetyl-alpha-D-muramate 1-phosphate uridylyltransferase: rmlA (NCTC10296_00723).

## Reaction sequence 42
Step 1: Chorismate <=> Prephenate (R01715, EC 5.4.99.5). Catalysed by chorismate mutase / prephenate dehydratase: pheA (NCTC10296_02135).
Step 2: Prephenate <=> Phenylpyruvate. Prephenate <=> Phenylpyruvate + H2O + CO2 (R01373, EC 4.2.1.51). Catalysed by chorismate mutase / prephenate dehydratase: pheA.
Step 3: Phenylpyruvate <=> L-Phenylalanine. L-Phenylalanine + 2-Oxoglutarate <=> Phenylpyruvate + L-Glutamate (R00694, EC 2.6.1.1, 2.6.1.57, 2.6.1.9). Catalysed by aspartate aminotransferase: aspC (NCTC10296_02106); histidinol-phosphate aminotransferase: hisC; aromatic-amino-acid transaminase: tyrB (NCTC10296_01226).

## Reaction sequence 43
Step 1: Chorismate <=> Prephenate. Reaction R01715 (pheA), as in step 1 of reaction sequence 42.
Step 2: Prephenate <=> 3-(4-Hydroxyphenyl)pyruvate. Prephenate + NAD+ <=> 3-(4-Hydroxyphenyl)pyruvate + CO2 + NADH + H+ (R01728, EC 1.3.1.12). Catalysed by prephenate dehydrogenase: tyrC (NCTC10296_00192).
Step 3: 3-(4-Hydroxyphenyl)pyruvate <=> L-Tyrosine. L-Tyrosine + 2-Oxoglutarate <=> 3-(4-Hydroxyphenyl)pyruvate + L-Glutamate (R00734, EC 2.6.1.1, 2.6.1.57, 2.6.1.9). Catalysed by aspartate aminotransferase: aspC; histidinol-phosphate aminotransferase: hisC; aromatic-amino-acid transaminase: tyrB.

## Reaction sequence 44
Step 1: L-Glutamate <=> L-Glutamyl 5-phosphate. ATP + L-Glutamate <=> ADP + L-Glutamyl 5-phosphate (R00239, EC 2.7.2.11). Catalysed by glutamate 5-kinase: proB (NCTC10296_00958).
Step 2: L-Glutamyl 5-phosphate <=> L-Glutamate 5-semialdehyde. L-Glutamate 5-semialdehyde + Orthophosphate + NADP+ <=> L-Glutamyl 5-phosphate + NADPH + H+ (R03313, EC 1.2.1.41). Catalysed by glutamate-5-semialdehyde dehydrogenase: proA (NCTC10296_01312).
Step 3: L-Glutamate 5-semialdehyde <=> (S)-1-Pyrroline-5-carboxylate. L-Glutamate 5-semialdehyde <=> (S)-1-Pyrroline-5-carboxylate + H2O (R03314). Non-enzymatic.
Step 4: (S)-1-Pyrroline-5-carboxylate <=> L-Proline. L-Proline + NADP+ <=> (S)-1-Pyrroline-5-carboxylate + NADPH + H+ (R01251, EC 1.5.1.2). Catalysed by pyrroline-5-carboxylate reductase: proC (NCTC10296_00594).

## Reaction sequence 45
Step 1: alpha-D-Glucose <=> alpha-D-Glucose 6-phosphate. ATP + alpha-D-Glucose <=> ADP + alpha-D-Glucose 6-phosphate (R01786, EC 2.7.1.2). Catalysed by glucokinase: glk (NCTC10296_00314).
Step 2: alpha-D-Glucose 6-phosphate <=> D-Glucose 1-phosphate. D-Glucose 1-phosphate <=> alpha-D-Glucose 6-phosphate (R00959, EC 5.4.2.2). Catalysed by phosphomannomutase / phosphoglucomutase: algC (NCTC10296_02336).
Step 3: D-Glucose 1-phosphate <=> UDP-glucose. UTP + D-Glucose 1-phosphate <=> Diphosphate + UDP-glucose (R00289, EC 2.7.7.9). Catalysed by UTP--glucose-1-phosphate uridylyltransferase: gtaB (NCTC10296_00151).

## Reaction sequence 46
Step 1: Phosphatidate <=> CDP-diacylglycerol. CTP + Phosphatidate <=> Diphosphate + CDP-diacylglycerol (R01799, EC 2.7.7.41). Catalysed by phosphatidate cytidylyltransferase: cdsA_1 (NCTC10296_00133), cdsA_2 (NCTC10296_01012).
Step 2: CDP-diacylglycerol <=> Phosphatidylserine. CDP-diacylglycerol + L-Serine <=> CMP + Phosphatidylserine (R01800, EC 2.7.8.8). Catalysed by CDP-diacylglycerol---serine O-phosphatidyltransferase: NCTC10296_01202.
Step 3: Phosphatidylserine <=> Phosphatidylethanolamine. Phosphatidylserine <=> Phosphatidylethanolamine + CO2 (R02055, EC 4.1.1.65). Catalysed by phosphatidylserine decarboxylase: NCTC10296_02338.

## Reaction sequence 47
Step 1: Carbamoyl phosphate + L-Ornithine <=> L-Citrulline. Carbamoyl phosphate + L-Ornithine <=> Orthophosphate + L-Citrulline (R01398, EC 2.1.3.3). Catalysed by ornithine carbamoyltransferase: arcB (NCTC10296_01139).
Step 2: L-Citrulline + L-Aspartate <=> N-(L-Arginino)succinate. ATP + L-Citrulline + L-Aspartate <=> AMP + Diphosphate + N-(L-Arginino)succinate (R01954, EC 6.3.4.5). Catalysed by argininosuccinate synthase: argG (NCTC10296_00264).
Step 3: N-(L-Arginino)succinate <=> L-Arginine + Fumarate. N-(L-Arginino)succinate <=> Fumarate + L-Arginine (R01086, EC 4.3.2.1). Catalysed by argininosuccinate lyase: argH (NCTC10296_02236).

## Reaction sequence 48
Step 1: L-Serine <=> O-Acetyl-L-serine. L-Serine + Acetyl-CoA <=> O-Acetyl-L-serine + CoA (R00586, EC 2.3.1.30). Catalysed by serine O-acetyltransferase: cysE_1 (NCTC10296_02061), cysE_2 (NCTC10296_02402).
Step 2: O-Acetyl-L-serine + Hydrogen sulfide <=> L-Cysteine. O-Acetyl-L-serine + Hydrogen sulfide <=> L-Cysteine + Acetate (R00897, EC 2.5.1.47). Catalysed by cysteine synthase: cysK (NCTC10296_01459).

## Reaction sequence 49
Step 1: L-Glutamate <=> gamma-L-Glutamyl-L-cysteine. ATP + L-Glutamate + L-Cysteine <=> ADP + Orthophosphate + gamma-L-Glutamyl-L-cysteine (R00894, EC 6.3.2.2). Catalysed by glutamate---cysteine ligase: NCTC10296_01717.
Step 2: gamma-L-Glutamyl-L-cysteine <=> Glutathione. ATP + gamma-L-Glutamyl-L-cysteine + Glycine <=> ADP + Orthophosphate + Glutathione (R00497, EC 6.3.2.3). Catalysed by glutathione synthase: gshB (NCTC10296_01514).

## Reaction sequence 50
Step 1: Benzene <=> Phenol. Benzene + Oxygen + NADH + H+ <=> Phenol + NAD+ + H2O (R10042, EC 1.14.13.244). Catalysed by phenol/toluene 2-monooxygenase (NADH) P3/A3: tmoA (NCTC10296_00921); phenol/toluene 2-monooxygenase (NADH) P1/A1: mphL (NCTC10296_00923); phenol/toluene 2-monooxygenase (NADH) P2/A2: dmpM (NCTC10296_00922); phenol/toluene 2-monooxygenase (NADH) P4/A4: NCTC10296_00920; phenol/toluene 2-monooxygenase (NADH) P5/A5: mphP (NCTC10296_00919); phenol/toluene 2-monooxygenase (NADH) P0/A0: NCTC10296_00924.
Step 2: Phenol <=> Catechol. Phenol + Oxygen + NADH + H+ <=> Catechol + NAD+ + H2O (R10043, EC 1.14.13.244). Catalysed by phenol/toluene 2-monooxygenase (NADH) P3/A3: tmoA; phenol/toluene 2-monooxygenase (NADH) P1/A1: mphL; phenol/toluene 2-monooxygenase (NADH) P2/A2: dmpM; phenol/toluene 2-monooxygenase (NADH) P4/A4: NCTC10296_00920; phenol/toluene 2-monooxygenase (NADH) P5/A5: mphP; phenol/toluene 2-monooxygenase (NADH) P0/A0: NCTC10296_00924.

## Reaction sequence 51
Step 1: Acetyl-CoA <=> Acetyl phosphate. Acetyl-CoA + Orthophosphate <=> CoA + Acetyl phosphate (R00230, EC 2.3.1.8). Catalysed by phosphate acetyltransferase: pta (NCTC10296_02266).
Step 2: Acetyl phosphate <=> Acetate. ATP + Acetate <=> ADP + Acetyl phosphate (R00315, EC 2.7.2.1). Catalysed by acetate kinase: ackA_1 (NCTC10296_01248), ackA_2 (NCTC10296_02374).

## Reaction sequence 52
Step 1: L-Proline <=> (S)-1-Pyrroline-5-carboxylate. L-Proline + Quinone <=> (S)-1-Pyrroline-5-carboxylate + Hydroquinone (R01253, EC 1.5.5.2). Catalysed by RHH-type transcriptional regulator, proline utilization regulon repressor / proline dehydrogenase / delta 1-pyrroline-5-carboxylate dehydrogenase: putA (NCTC10296_02378).
Step 2: (S)-1-Pyrroline-5-carboxylate <=> L-Glutamate 5-semialdehyde. L-Glutamate 5-semialdehyde <=> (S)-1-Pyrroline-5-carboxylate + H2O (R03314). Non-enzymatic.
Step 3: L-Glutamate 5-semialdehyde <=> L-Glutamate. L-Glutamate 5-semialdehyde + NADP+ + H2O <=> L-Glutamate + NADPH + H+ (R13148, EC 1.2.1.88). Catalysed by RHH-type transcriptional regulator, proline utilization regulon repressor / proline dehydrogenase / delta 1-pyrroline-5-carboxylate dehydrogenase: putA.

## Reaction sequence 53
Step 1: UDP-N-acetyl-alpha-D-glucosamine <=> UDP-N-acetyl-D-mannosamine (R00420, EC 5.1.3.14). Catalysed by UDP-N-acetylglucosamine 2-epimerase (non-hydrolysing): sacA (NCTC10296_00792).
Step 2: UDP-N-acetyl-D-mannosamine <=> UDP-N-acetyl-D-mannosaminouronate. UDP-N-acetyl-D-mannosamine + 2 NAD+ + H2O <=> UDP-N-acetyl-D-mannosaminouronate + 2 NADH + 2 H+ (R03317, EC 1.1.1.336). Catalysed by UDP-N-acetyl-D-mannosaminuronic acid dehydrogenase: ywqF (NCTC10296_00791).

## Reaction sequence 54
Step 1: Acetyl-CoA + Oxaloacetate <=> Citrate. Reaction R00351 (gltA, prpC), as in step 1 of reaction sequence 15.
Step 2: Citrate <=> Isocitrate. Reaction R01325 (acnB), as in step 2 of reaction sequence 15. Then: Reaction R01900 (acnB), as in step 2 of reaction sequence 15. Alternatively: Reaction R01324 (acnB), as in step 2 of reaction sequence 15.
Step 3: Isocitrate <=> 2-Oxoglutarate. Reaction R01899 (icd), as in step 3 of reaction sequence 15. Then: Reaction R00268 (icd), as in step 3 of reaction sequence 15. Alternatively: Reaction R00267 (icd), as in step 3 of reaction sequence 15.
Step 4: 2-Oxoglutarate + Enzyme N6-(lipoyl)lysine => [Dihydrolipoyllysine-residue succinyltransferase] S-succinyldihydrolipoyllysine. 2-Oxoglutarate + Thiamin diphosphate <=> 3-Carboxy-1-hydroxypropyl-ThPP + CO2 (R00621, EC 1.2.4.2). Catalysed by 2-oxoglutarate dehydrogenase E1 component: sucA (NCTC10296_02246). Then: 3-Carboxy-1-hydroxypropyl-ThPP + Enzyme N6-(lipoyl)lysine <=> [Dihydrolipoyllysine-residue succinyltransferase] S-succinyldihydrolipoyllysine + Thiamin diphosphate (R03316, EC 1.2.4.2). Catalysed by 2-oxoglutarate dehydrogenase E1 component: sucA. Alternatively: 2-Oxoglutarate + Enzyme N6-(lipoyl)lysine <=> [Dihydrolipoyllysine-residue succinyltransferase] S-succinyldihydrolipoyllysine + CO2 (R01700, EC 1.2.4.2). Catalysed by 2-oxoglutarate dehydrogenase E1 component: sucA.
Step 5: [Dihydrolipoyllysine-residue succinyltransferase] S-succinyldihydrolipoyllysine => Succinyl-CoA + Enzyme N6-(dihydrolipoyl)lysine. Succinyl-CoA + Enzyme N6-(dihydrolipoyl)lysine <=> CoA + [Dihydrolipoyllysine-residue succinyltransferase] S-succinyldihydrolipoyllysine (R02570, EC 2.3.1.61). Catalysed by 2-oxoglutarate dehydrogenase E2 component (dihydrolipoamide succinyltransferase): sucB (NCTC10296_02247).
Step 6: Enzyme N6-(dihydrolipoyl)lysine <=> Enzyme N6-(lipoyl)lysine. Enzyme N6-(dihydrolipoyl)lysine + NAD+ <=> Enzyme N6-(lipoyl)lysine + NADH + H+ (R07618, EC 1.8.1.4). Catalysed by dihydrolipoyl dehydrogenase: pdhD, lpdA, lpd.
Step 7: Succinyl-CoA <=> Succinate. Succinyl-CoA + Acetate <=> Acetyl-CoA + Succinate (R10343, EC 2.8.3.18). Catalysed by succinyl-CoA:acetate CoA-transferase: scpC (NCTC10296_02102).
Step 8: Succinate <=> Fumarate. Quinone + Succinate <=> Hydroquinone + Fumarate (R02164, EC 1.3.5.1). Catalysed by succinate dehydrogenase flavoprotein subunit: sdhA (NCTC10296_02242); succinate dehydrogenase cytochrome b subunit: sdhC (NCTC10296_02240); succinate dehydrogenase membrane anchor subunit: sdhD (NCTC10296_02241).
Step 9: Fumarate <=> (S)-Malate. (S)-Malate <=> Fumarate + H2O (R01082, EC 4.2.1.2). Catalysed by fumarate hydratase, class I: fumA (NCTC10296_01536).
Step 10: (S)-Malate <=> Oxaloacetate. Reaction R00342 (mdh), as in step 6 of reaction sequence 20.

## Reaction sequence 55 (genes listed for only part of it)
Step 1: CO2 + D-Ribulose 1,5-bisphosphate <=> 3-Phospho-D-glycerate. Reaction R00024. No gene is listed for this step.
Step 2: 3-Phospho-D-glycerate <=> 3-Phospho-D-glyceroyl phosphate. Reaction R01512 (pgk), as in step 3 of reaction sequence 21.
Step 3: 3-Phospho-D-glyceroyl phosphate <=> D-Glyceraldehyde 3-phosphate. Reaction R01061 (gap_1, gap_2), as in step 2 of reaction sequence 21.
Step 4: D-Glyceraldehyde 3-phosphate <=> Glycerone phosphate. Reaction R01015 (tpiA), as in step 1 of reaction sequence 21.
Step 5: D-Glyceraldehyde 3-phosphate + Glycerone phosphate <=> D-Fructose 1,6-bisphosphate. D-Fructose 1,6-bisphosphate <=> Glycerone phosphate + D-Glyceraldehyde 3-phosphate (R01068, EC 4.1.2.13). Catalysed by fructose-bisphosphate aldolase, class II: fda (NCTC10296_00432).
Step 6: D-Fructose 1,6-bisphosphate <=> D-Fructose 6-phosphate. D-Fructose 1,6-bisphosphate + H2O <=> D-Fructose 6-phosphate + Orthophosphate (R00762, EC 3.1.3.11). Catalysed by fructose-1,6-bisphosphatase I: fbp_2 (NCTC10296_01724).
Step 7: D-Fructose 6-phosphate + D-Glyceraldehyde 3-phosphate <=> D-Erythrose 4-phosphate + D-Xylulose 5-phosphate. Reaction R01067 (tktA), as in step 8 of reaction sequence 4.
Step 8: D-Erythrose 4-phosphate + Glycerone phosphate <=> Sedoheptulose 1,7-bisphosphate. Sedoheptulose 1,7-bisphosphate <=> Glycerone phosphate + D-Erythrose 4-phosphate (R01829, EC 4.1.2.13). Catalysed by fructose-bisphosphate aldolase, class II: fda.
Step 9: From the product of step 7: D-Erythrose 4-phosphate + D-Fructose 6-phosphate <=> Sedoheptulose 7-phosphate + D-Glyceraldehyde 3-phosphate. Reaction R08575 (tal), as in step 7 of reaction sequence 4.
Step 10: From the product of step 8: Sedoheptulose 1,7-bisphosphate <=> Sedoheptulose 7-phosphate. Reaction R01845. No gene is listed for this step.
Step 11: Sedoheptulose 7-phosphate + D-Glyceraldehyde 3-phosphate <=> D-Ribose 5-phosphate + D-Xylulose 5-phosphate. Reaction R01641 (tktA), as in step 6 of reaction sequence 4.
Step 12: D-Ribose 5-phosphate <=> D-Ribulose 5-phosphate. Reaction R01056 (rpiA), as in step 5 of reaction sequence 4.
Step 13: From the product of step 11: D-Xylulose 5-phosphate <=> D-Ribulose 5-phosphate. Reaction R01529 (rpe), as in step 4 of reaction sequence 4.
Step 14: D-Ribulose 5-phosphate <=> D-Ribulose 1,5-bisphosphate. Reaction R01523. No gene is listed for this step.

## Reaction sequence 56 (genes listed for only part of it)
Step 1: UDP-N-acetyl-alpha-D-glucosamine <=> UDP-3-O-(3-hydroxytetradecanoyl)-N-acetylglucosamine. (3R)-3-Hydroxytetradecanoyl-[acyl-carrier protein] + UDP-N-acetyl-alpha-D-glucosamine <=> Acyl-carrier protein + UDP-3-O-(3-hydroxytetradecanoyl)-N-acetylglucosamine (R04567, EC 2.3.1.129). Catalysed by UDP-N-acetylglucosamine acyltransferase: lpxA (NCTC10296_00140).
Step 2: UDP-3-O-(3-hydroxytetradecanoyl)-N-acetylglucosamine <=> UDP-3-O-(3-hydroxytetradecanoyl)-D-glucosamine. UDP-3-O-(3-hydroxytetradecanoyl)-N-acetylglucosamine + H2O <=> UDP-3-O-(3-hydroxytetradecanoyl)-D-glucosamine + Acetate (R04587, EC 3.5.1.108). Catalysed by UDP-3-O-[3-hydroxymyristoyl] N-acetylglucosamine deacetylase: lpxC (NCTC10296_00665).
Step 3: UDP-3-O-(3-hydroxytetradecanoyl)-D-glucosamine <=> UDP-2,3-bis(3-hydroxytetradecanoyl)glucosamine. UDP-3-O-(3-hydroxytetradecanoyl)-D-glucosamine + (3R)-3-Hydroxytetradecanoyl-[acyl-carrier protein] <=> UDP-2,3-bis(3-hydroxytetradecanoyl)glucosamine + Acyl-carrier protein (R04550, EC 2.3.1.191). Catalysed by UDP-3-O-[3-hydroxymyristoyl] glucosamine N-acyltransferase: lpxD (NCTC10296_00138).
Step 4: UDP-2,3-bis(3-hydroxytetradecanoyl)glucosamine <=> Lipid X. UDP-2,3-bis(3-hydroxytetradecanoyl)glucosamine + H2O <=> UMP + Lipid X (R04549, EC 3.6.1.54). Catalysed by UDP-2,3-diacylglucosamine hydrolase: lpxH (NCTC10296_01091).
Step 5: UDP-2,3-bis(3-hydroxytetradecanoyl)glucosamine + Lipid X <=> Lipid A disaccharide. UDP-2,3-bis(3-hydroxytetradecanoyl)glucosamine + Lipid X <=> UDP + Lipid A disaccharide (R04606, EC 2.4.1.182). Catalysed by lipid-A-disaccharide synthase: lpxB (NCTC10296_00142).
Step 6: Lipid A disaccharide <=> 2,3,2'3'-Tetrakis(3-hydroxytetradecanoyl)-D-glucosaminyl-1,6-beta-D-glucosamine 1,4'-bisphosphate. ATP + Lipid A disaccharide <=> ADP + 2,3,2'3'-Tetrakis(3-hydroxytetradecanoyl)-D-glucosaminyl-1,6-beta-D-glucosamine 1,4'-bisphosphate (R04657, EC 2.7.1.130). Catalysed by tetraacyldisaccharide 4'-kinase: lpxK (NCTC10296_01879).
Step 7: 2,3,2'3'-Tetrakis(3-hydroxytetradecanoyl)-D-glucosaminyl-1,6-beta-D-glucosamine 1,4'-bisphosphate <=> 3-Deoxy-D-manno-octulosonyl-lipid IV(A). 2,3,2'3'-Tetrakis(3-hydroxytetradecanoyl)-D-glucosaminyl-1,6-beta-D-glucosamine 1,4'-bisphosphate + CMP-3-deoxy-D-manno-octulosonate <=> 3-Deoxy-D-manno-octulosonyl-lipid IV(A) + CMP (R04658, EC 2.4.99.12). Catalysed by 3-deoxy-D-manno-octulosonic-acid transferase: waaA (NCTC10296_00409).
Step 8: 3-Deoxy-D-manno-octulosonyl-lipid IV(A) <=> KDO2-lipid IVA. 3-Deoxy-D-manno-octulosonyl-lipid IV(A) + CMP-3-deoxy-D-manno-octulosonate <=> KDO2-lipid IVA + CMP (R05074, EC 2.4.99.13). Catalysed by 3-deoxy-D-manno-octulosonic-acid transferase: waaA.
Step 9: KDO2-lipid IVA <=> Lauroyl-KDO2-lipid IV(A). Dodecanoyl-[acyl-carrier protein] + KDO2-lipid IVA <=> Lauroyl-KDO2-lipid IV(A) + Acyl-carrier protein (R05146, EC 2.3.1.241). Catalysed by Kdo2-lipid IVA lauroyltransferase/acyltransferase: htrB_1 (NCTC10296_00120), htrB_2 (NCTC10296_00272).
Step 10: Lauroyl-KDO2-lipid IV(A) <=> KDO2-lipid A. Reaction R05075. No gene is listed for this step.

## Reaction sequence 57 (genes listed for only part of it)
Step 1: GTP <=> 2,5-Diamino-6-(5-phospho-D-ribosylamino)pyrimidin-4(3H)-one. GTP + 4 H2O <=> Formate + 2,5-Diamino-6-(5-phospho-D-ribosylamino)pyrimidin-4(3H)-one + 2 Orthophosphate (R00425, EC 3.5.4.25). Catalysed by GTP cyclohydrolase II: ribA (NCTC10296_01323); 3,4-dihydroxy 2-butanone 4-phosphate synthase / GTP cyclohydrolase II: ribB (NCTC10296_01957).
Step 2: 2,5-Diamino-6-(5-phospho-D-ribosylamino)pyrimidin-4(3H)-one <=> 5-Amino-6-(5'-phosphoribosylamino)uracil. 2,5-Diamino-6-(5-phospho-D-ribosylamino)pyrimidin-4(3H)-one + H2O <=> 5-Amino-6-(5'-phosphoribosylamino)uracil + Ammonia (R03459, EC 3.5.4.26). Catalysed by diaminohydroxyphosphoribosylaminopyrimidine deaminase / 5-amino-6-(5-phosphoribosylamino)uracil reductase: ribD (NCTC10296_01427).
Step 3: 5-Amino-6-(5'-phosphoribosylamino)uracil <=> 5-Amino-6-(5'-phospho-D-ribitylamino)uracil. 5-Amino-6-(5'-phospho-D-ribitylamino)uracil + NADP+ <=> 5-Amino-6-(5'-phosphoribosylamino)uracil + NADPH + H+ (R03458, EC 1.1.1.193). Catalysed by diaminohydroxyphosphoribosylaminopyrimidine deaminase / 5-amino-6-(5-phosphoribosylamino)uracil reductase: ribD.
Step 4: 5-Amino-6-(5'-phospho-D-ribitylamino)uracil <=> 5-Amino-6-(1-D-ribitylamino)uracil. Reaction R07280. No gene is listed for this step.
Step 5: New starting compound: D-Ribulose 5-phosphate <=> L-3,4-Dihydroxybutan-2-one 4-phosphate. D-Ribulose 5-phosphate <=> L-3,4-Dihydroxybutan-2-one 4-phosphate + Formate (R07281, EC 4.1.99.12). Catalysed by 3,4-dihydroxy 2-butanone 4-phosphate synthase / GTP cyclohydrolase II: ribB.
Step 6: 5-Amino-6-(1-D-ribitylamino)uracil + L-3,4-Dihydroxybutan-2-one 4-phosphate <=> 6,7-Dimethyl-8-(D-ribityl)lumazine. 5-Amino-6-(1-D-ribitylamino)uracil + L-3,4-Dihydroxybutan-2-one 4-phosphate <=> 6,7-Dimethyl-8-(D-ribityl)lumazine + 2 H2O + Orthophosphate (R04457, EC 2.5.1.78). Catalysed by 6,7-dimethyl-8-ribityllumazine synthase: ribH (NCTC10296_01174).
Step 7: 6,7-Dimethyl-8-(D-ribityl)lumazine <=> Riboflavin. 2 6,7-Dimethyl-8-(D-ribityl)lumazine <=> Riboflavin + 5-Amino-6-(1-D-ribitylamino)uracil (R00066, EC 2.5.1.9). Catalysed by riboflavin synthase: ribE (NCTC10296_02207).
Step 8: Riboflavin <=> FMN. ATP + Riboflavin <=> ADP + FMN (R00549, EC 2.7.1.26). Catalysed by riboflavin kinase / FMN adenylyltransferase: ribF (NCTC10296_01297).
Step 9: FMN <=> FAD. ATP + FMN <=> Diphosphate + FAD (R00161, EC 2.7.7.2). Catalysed by riboflavin kinase / FMN adenylyltransferase: ribF.

## Reaction sequence 58
Step 1: Chorismate <=> 4-Hydroxybenzoate. 4-Hydroxybenzoate + Pyruvate <=> Chorismate (R01302, EC 4.1.3.40). Catalysed by chorismate lyase: NCTC10296_02260.
Step 2: 4-Hydroxybenzoate + all-trans-Polyprenyl diphosphate <=> 4-Hydroxy-3-polyprenylbenzoate. all-trans-Polyprenyl diphosphate + 4-Hydroxybenzoate <=> 4-Hydroxy-3-polyprenylbenzoate + Diphosphate (R05000, EC 2.5.1.39). Catalysed by 4-hydroxybenzoate polyprenyltransferase: ubiA (NCTC10296_02259).
Step 3: 4-Hydroxy-3-polyprenylbenzoate <=> 2-Polyprenylphenol. 2-Polyprenylphenol + CO2 <=> 4-Hydroxy-3-polyprenylbenzoate (R04985, EC 4.1.1.98). Catalysed by 4-hydroxy-3-polyprenylbenzoate decarboxylase: ubiD (NCTC10296_00999); flavin prenyltransferase: NCTC10296_01469.
Step 4: 2-Polyprenylphenol <=> 2-Polyprenyl-6-hydroxyphenol. 2-Polyprenylphenol + NADPH + H+ + Oxygen <=> 2-Polyprenyl-6-hydroxyphenol + NADP+ + H2O (R08768, EC 1.14.13.240). Catalysed by 2-polyprenylphenol 6-hydroxylase: ubiF (NCTC10296_02169).
Step 5: 2-Polyprenyl-6-hydroxyphenol <=> 2-Polyprenyl-6-methoxyphenol. 2-Polyprenyl-6-hydroxyphenol + S-Adenosyl-L-methionine <=> 2-Polyprenyl-6-methoxyphenol + S-Adenosyl-L-homocysteine (R08769, EC 2.1.1.222). Catalysed by 2-polyprenyl-6-hydroxyphenyl methylase / 3-demethylubiquinone-9 3-methyltransferase: ubiG (NCTC10296_00930).
Step 6: 2-Polyprenyl-6-methoxyphenol <=> 2-Methoxy-6-all-trans-polyprenyl-1,4-benzoquinol. 2-Polyprenyl-6-methoxyphenol + Oxygen <=> 2-Methoxy-6-all-trans-polyprenyl-1,4-benzoquinol + H2O (R12658, EC 1.14.13.-). Catalysed by 2-octaprenyl-6-methoxyphenol hydroxylase: ubiH_2 (NCTC10296_02167).

This pathway is Metabolic pathways - Neisseria canis.
KEGG pathway nci01100
